Pyrimidine metabolism in Clostridium sp. CAG:277
Subsystem of 1262790.0 (lanl/friendlyNets), a genome-scale metabolic model of Clostridium sp. CAG:277. It holds 47 reactions and 32 genes.
The model file names no subsystems; reactions are grouped by the subsystem or pathway that their identifiers have in BiGG, VMH, KEGG or MetaCyc, so a group may be only a fragment of its pathway.

1. ATP:CMP phosphotransferase, EC 2.7.4.14, 2.7.4.25
   ATP + CMP + H+ <-> ADP + CDP  (cytosol)
   Genes: CDE68091.1 or CDE69652.1 or CDE69589.1 or CDE69249.1 or CDE67959.1 or CDE67937.1

2. ATP:CDP phosphotransferase, EC 2.7.4.6
   ATP + CDP -> ADP + CTP  (cytosol)

3. 2'-Deoxyuridine 5'-triphosphate:oxydized-thioredoxin 2'-oxidoreductase, EC 1.17.4.2
   trdrd + CTP -> trdox + H2O + dCTP  (cytosol)
   Genes: CDE68550.1 or CDE69859.1

4. dCTP:cytidine 5'-phosphotransferase, EC 2.7.1.48
   dCTP + Cytidine <-> CMP + H+ + dCDP  (cytosol)
   Genes: CDE68086.1

5. ATP:dCMP phosphotransferase, EC 2.7.4.14, 2.7.4.25
   dCMP + ATP + H+ <-> dCDP + ADP  (cytosol)
   Genes: CDE68091.1 or CDE69652.1 or CDE69589.1 or CDE69249.1 or CDE67959.1 or CDE67937.1

6. dCTP:uridine 5'-phosphotransferase, EC 2.7.1.48
   Uridine + dCTP <-> H+ + UMP + dCDP  (cytosol)
   Genes: CDE68086.1

7. dATP:uridine 5'-phosphotransferase, EC 2.7.1.48
   dATP + Uridine <-> dADP + H+ + UMP  (cytosol)
   Genes: CDE68086.1

8. Uridine 5'-monophosphate phosphohydrolase, EC 3.1.3.5
   H2O + UMP -> Phosphate + Uridine  (cytosol)
   Genes: CDE68621.1

9. dTTP:uridine 5'-phosphotransferase, EC 2.7.1.48
   Uridine + TTP -> H+ + UMP + dTDP  (cytosol)
   Genes: CDE68086.1

10. dGTP:uridine 5'-phosphotransferase, EC 2.7.1.48
   dGTP + Uridine <-> H+ + UMP + dGDP  (cytosol)
   Genes: CDE68086.1

11. ATP:UMP phosphotransferase, EC 2.7.4.14, 2.7.4.22, 2.7.4.4
   ATP + H+ + UMP <-> ADP + UDP  (cytosol)
   Genes: CDE68611.1

12. dUTP:uridine 5'-phosphotransferase, EC 2.7.1.48
   Uridine + dUTP <-> H+ + UMP + dUDP  (cytosol)
   Genes: CDE68086.1

13. dUTP:cytidine 5'-phosphotransferase, EC 2.7.1.48
   dUTP + Cytidine <-> dUDP + CMP + H+  (cytosol)
   Genes: CDE68086.1

14. ATP:dUMP phosphotransferase, EC 2.7.4.4, 2.7.4.9
   ATP + H+ + dUMP <-> ADP + dUDP  (cytosol)
   Genes: CDE68662.1

15. dGTP:cytidine 5'-phosphotransferase, EC 2.7.1.48
   dGTP + Cytidine <-> CMP + H+ + dGDP  (cytosol)
   Genes: CDE68086.1

16. ATP:dTMP phosphotransferase, EC 2.7.4.12, 2.7.4.13, 2.7.4.9
   ATP + H+ + dTMP <-> ADP + dTDP  (cytosol)
   Genes: CDE68662.1

17. ATP:dTDP phosphotransferase, EC 2.7.4.6
   ATP + dTDP -> ADP + TTP  (cytosol)

18. dTTP:cytidine 5'-phosphotransferase, EC 2.7.1.48
   TTP + Cytidine -> CMP + H+ + dTDP  (cytosol)
   Genes: CDE68086.1

19. UTP:uridine 5'-phosphotransferase, EC 2.7.1.48
   UTP + Uridine -> UDP + H+ + UMP  (cytosol)
   Genes: CDE68086.1

20. Uridine:phosphate alpha-D-ribosyltransferase, EC 2.4.2.2, 2.4.2.3
   Phosphate + Uridine <-> Uracil + Ribose 1-phosphate  (cytosol)
   Genes: CDE68674.1

21. UMP:diphosphate phospho-alpha-D-ribosyltransferase, EC 2.4.2.9
   Uracil + PRPP -> PPi + H+ + UMP  (cytosol)
   Genes: CDE69721.1

22. deoxyuridine:orthophosphate 2-deoxy-D-ribosyltransferase, EC 2.4.2.1, 2.4.2.23, 2.4.2.3
   Phosphate + Deoxyuridine <-> Uracil + deoxyribose-1-phosphate  (cytosol)
   Genes: CDE69601.1 or CDE68674.1

23. thymidine:phosphate deoxy-alpha-D-ribosyltransferase, EC 2.4.2.2, 2.4.2.4
   Thymidine + Phosphate <-> Thymine + deoxyribose-1-phosphate  (cytosol)
   Genes: CDE68674.1

24. Cytidine:orthophosphate alpha-D-ribosyltransferase, EC 2.4.2.2
   Phosphate + Cytidine <-> Cytosine + Ribose 1-phosphate  (cytosol)
   Genes: CDE68674.1

25. dATP:cytidine 5'-phosphotransferase, EC 2.7.1.48
   dATP + Cytidine <-> CMP + H+ + dADP  (cytosol)
   Genes: CDE68086.1

26. NADPH:oxidized-thioredoxin oxidoreductase, EC 1.6.4.5, 1.8.1.9
   NADPH + H+ + trdox <-> NADP + trdrd  (cytosol)
   Genes: CDE70395.1 or CDE69841.1

27. 2'-Deoxyuridine 5'-triphosphate:oxydized-thioredoxin 2'-oxidoreductase, EC 1.17.4.2
   UTP + trdrd -> H2O + dUTP + trdox  (cytosol)
   Genes: CDE68550.1 or CDE69859.1

28. dUTP nucleotidohydrolase, EC 3.6.1.19, 3.6.1.23
   H2O + dUTP -> PPi + 2 H+ + dUMP  (cytosol)
   Genes: CDE68632.1

29. 2'-Deoxyuridine 5'-monophosphate phosphohydrolase, EC 3.1.3.5
   H2O + dUMP -> Phosphate + Deoxyuridine  (cytosol)
   Genes: CDE68621.1

30. 5,10-Methylenetetrahydrofolate:dUMP C-methyltransferase, EC 2.1.1.45
   5-10-Methylenetetrahydrofolate + dUMP -> dTMP + Dihydrofolate  (cytosol)

31. Thymidylate 5'-phosphohydrolase, EC 3.1.3.35, 3.1.3.5
   dTMP + H2O -> Phosphate + Thymidine  (cytosol)
   Genes: CDE68621.1

32. 2'-Deoxyuridine 5'-diphosphate:oxidized-thioredoxin 2'-oxidoreductase, EC 1.17.4.1
   UDP + trdrd -> H2O + dUDP + trdox  (cytosol)

33. 2'-Deoxycytidine 5'-monophosphate phosphohydrolase, EC 3.1.3.-, 3.1.3.5
   H2O + dCMP -> Deoxycytidine + Phosphate  (cytosol)
   Genes: CDE68621.1

34. Deoxycytidine aminohydrolase, EC 3.5.4.14, 3.5.4.5
   H2O + H+ + Deoxycytidine -> Deoxyuridine + NH3  (cytosol)
   Genes: CDE68675.1

35. dCMP aminohydrolase, EC 3.5.4.12
   H2O + H+ + dCMP -> dUMP + NH3  (cytosol)
   Genes: CDE69974.1

36. (S)-Dihydroorotate amidohydrolase, EC 3.5.2.3
   S-Dihydroorotate + H2O <-> N-Carbamoyl-L-aspartate + H+  (cytosol)
   Genes: CDE69632.1

37. Cytidine-5'-monophosphate phosphohydrolase, EC 3.1.3.5, 3.1.3.91
   H2O + CMP -> Phosphate + Cytidine  (cytosol)
   Genes: CDE68621.1

38. Cytidine aminohydrolase, EC 3.5.4.5
   H2O + H+ + Cytidine -> NH3 + Uridine  (cytosol)
   Genes: CDE68675.1

39. P1,P4-bis(5'-uridyl)-tetraphosphate uridylohydrolase, EC 3.6.1.17
   UppppU + H2O -> UTP + H+ + UMP  (cytosol)
   Genes: CDE67972.1

40. UTP:L-glutamine amido-ligase (ADP-forming), EC 6.3.4.2
   H2O + ATP + L-Glutamine + UTP -> ADP + Phosphate + L-Glutamate + CTP + 2 H+  (cytosol)
   Genes: CDE68280.1

41. UTP:ammonia ligase(ADP-forming), EC 6.3.4.2
   ATP + NH3 + UTP -> ADP + Phosphate + CTP + 2 H+  (cytosol)
   Genes: CDE68280.1

42. hydrogen-carbonate:L-glutamine amido-ligase (ADP-forming, carbamate-phosphorylating), EC 6.3.5.5
   H2O + 2 ATP + L-Glutamine + H2CO3 -> 2 ADP + Phosphate + L-Glutamate + 2 H+ + Carbamoylphosphate  (cytosol)
   Genes: (CDE69056.1 or CDE68900.1) and CDE69057.1

43. Carbamoyl-phosphate:L-aspartate carbamoyltransferase, EC 2.1.3.2
   L-Aspartate + Carbamoylphosphate -> Phosphate + H+ + N-Carbamoyl-L-aspartate  (cytosol)
   Genes: CDE70118.1 or CDE70119.1

44. (S)-dihydroorotate:NAD+ oxidoreductase, EC 1.3.1.14, 1.3.3.2
   NAD + S-Dihydroorotate <-> NADH + H+ + Orotate  (cytosol)
   Genes: CDE69630.1 or CDE69629.1

45. Orotidine-5'-phosphate:diphosphate phospho-alpha-D-ribosyl-transferase, EC 2.4.2.10
   Orotate + PRPP -> PPi + H+ + Orotidylic acid  (cytosol)
   Genes: CDE69625.1

46. orotidine-5'-phosphate carboxy-lyase (UMP-forming), EC 4.1.1.23
   Orotidylic acid + H+ -> UMP + CO2  (cytosol)
   Genes: CDE69631.1

47. ATP:UDP phosphotransferase, EC 2.7.4.6
   ATP + UDP -> ADP + UTP  (cytosol)